One subsystem of Path2Models BMID000000141964, a genome-scale metabolic model of Cyanothece sp. (strain PCC 8802): 4 reactions and 13 genes.
The model assigns no subsystems; reactions are grouped by the KEGG pathway of their KEGG reaction, so a group may be only a fragment of its pathway. Arrows are two-way because the pipeline did not curate directions.

1. dTDP-6-deoxy-L-talose:NADP+ 4-oxidoreductase, EC 1.1.1.133, 1.1.1.134
   H(+) + dTDP-4-dehydro-6-deoxy-L-mannose(2-) + NADPH <-> NADP(+) + dTDP-6-deoxy-beta-L-mannose  (intracellular)
   Genes: Cyan8802_0091 or Cyan8802_0492 or MetaCyc_GJC3_91_MONOMER or MetaCyc_GJC3_495_MONOMER

2. dTDP-4-dehydro-6-deoxy-D-glucose 3,5-epimerase, EC 5.1.3.13
   dTDP-4-dehydro-6-deoxy-L-mannose(2-) <-> dTDP-4-dehydro-6-deoxy-alpha-D-glucose  (intracellular)
   Genes: Cyan8802_2785 or Cyan8802_3694 or MetaCyc_GJC3_2809_MONOMER or MetaCyc_GJC3_3734_MONOMER

3. dTDPglucose 4,6-hydro-lyase, EC 4.2.1.46
   H2O + dTDP-4-dehydro-6-deoxy-alpha-D-glucose <-> dTDP-alpha-D-glucose  (intracellular)
   Genes: Cyan8802_0494 or Cyan8802_0919 or MetaCyc_GJC3_497_MONOMER

4. dTTP:alpha-D-glucose-1-phosphate thymidylyltransferase, EC 2.7.7.24, 2.7.7.33
   H(+) + diphosphate(3-) + dTDP-alpha-D-glucose <-> H(+) + dTTP(3-) + alpha-D-glucose 1-phosphate(2-)  (intracellular)
   Genes: Cyan8802_0493 or MetaCyc_GJC3_496_MONOMER

Subsystem: Polyketide sugar unit biosynthesis